A KEGG organism pathway
Organism: Brevibacillus sp. WF146 (Prokaryotes > Bacteria > Bacilli > Brevibacillus)
The steps and any description are KEGG's general ones. This genome's genes are matched to them by orthology.
Only part of this genome's gene assignments is listed here.

## Reactions
L-Methionine => S-Adenosyl-L-methionine. Orthophosphate + Diphosphate + S-Adenosyl-L-methionine <=> ATP + L-Methionine + H2O (R00177, EC 2.5.1.6). Catalysed by S-adenosylmethionine synthetase: metK (A6764_03120).
Tetrahydrofolate <=> 5,10-Methylenetetrahydrofolate. [Protein]-S8-aminomethyldihydrolipoyllysine + Tetrahydrofolate <=> Dihydrolipoylprotein + 5,10-Methylenetetrahydrofolate + Ammonia (R04125, EC 2.1.2.10). Catalysed by glycine cleavage system T protein (aminomethyltransferase): gcvT (A6764_13875).
5,10-Methenyltetrahydrofolate => Folinic acid. Folinic acid <=> 5,10-Methenyltetrahydrofolate + H2O (R02300, EC 2.1.2.10). Catalysed by glycine cleavage system T protein (aminomethyltransferase): gcvT.
10-Formyltetrahydrofolate => Tetrahydrofolate. 10-Formyltetrahydrofolate + H2O <=> Formate + Tetrahydrofolate (R00944, EC 3.5.1.10). Catalysed by formyltetrahydrofolate deformylase: purU (A6764_04195).

The pathway described above: One carbon pool by folate - Brevibacillus sp. WF146
KEGG pathway brew00670
Class: Metabolism > Metabolism of cofactors and vitamins
